# Cardiolipin Biosynthesis CL(18:1(9Z)/22:5(7Z,10Z,13Z,16Z,19Z)/14:0/20:2(11Z,14Z)) (SMP0216081, PW217774)

Organism: Homo sapiens
Category: Metabolite Pathway / Metabolic

## Summary
Cardiolipin (CL) is an important component of the inner mitochondrial membrane where it constitutes about 20% of the total lipid composition. It is essential for the optimal function of numerous enzymes that are involved in mitochondrial energy metabolism (Wikipedia). Cardiolipin biosynthesis occurs mainly in the mitochondria, but there also exists an alternative synthesis route for CDP-diacylglycerol that takes place in the endoplasmic reticulum. This second route may supplement this pathway. All membrane-localized enzymes are coloured dark green in the image. First, dihydroxyacetone phosphate (or glycerone phosphate) from glycolysis is used by the cytosolic enzyme glycerol-3-phosphate dehydrogenase [NAD(+)] to synthesize sn-glycerol 3-phosphate. Second, the mitochondrial outer membrane enzyme glycerol-3-phosphate acyltransferase esterifies an acyl-group to the sn-1 position of sn-glycerol 3-phosphate to form 1-acyl-sn-glycerol 3-phosphate (lysophosphatidic acid or LPA). Third, the enzyme 1-acyl-sn-glycerol-3-phosphate acyltransferase converts LPA into phosphatidic acid (PA or 1,2-diacyl-sn-glycerol 3-phosphate) by esterifying an acyl-group to the sn-2 position of the glycerol backbone. PA is then transferred to the inner mitochondrial membrane to continue cardiolipin synthesis. Fourth, magnesium-dependent phosphatidate cytidylyltransferase catalyzes the conversion of PA into CDP-diacylglycerol. Fifth, CDP-diacylglycerol--glycerol-3-phosphate 3-phosphatidyltransferase synthesizes phosphatidylglycerophosphate (PGP). Sixth, phosphatidylglycerophosphatase and protein-tyrosine phosphatase dephosphorylates PGP to form phosphatidylglycerol (PG). Last, cardiolipin synthase catalyzes the synthesis of cardiolipin by transferring a phosphatidyl group from a second CDP-diacylglycerol to PG. It requires a divalent metal cation cofactor.

## Proteins
Glycerol-3-phosphate dehydrogenase [NAD(+)], cytoplasmic (GPD1, P21695); 1-Acyl-sn-glycerol-3-phosphate acyltransferase epsilon (AGPAT5, Q9NUQ2); Phosphatidate cytidylyltransferase 2 (CDS2, O95674); CDP-diacylglycerol--glycerol-3-phosphate 3-phosphatidyltransferase, mitochondrial (PGS1, Q32NB8); Phosphatidylglycerophosphatase and protein-tyrosine phosphatase 1 (PTPMT1, Q8WUK0); Cardiolipin synthase (CRLS1, Q9UJA2); Glycerol-3-phosphate acyltransferase

## Genes in the diagram
GPAM

## Metabolites
CDP-DG(18:1(9Z)/22:5(7Z,10Z,13Z,16Z,19Z)); Clupanodonoyl-CoA; Coenzyme A; Cytidine monophosphate; Cytidine triphosphate; Dihydroxyacetone phosphate; Glycerol 3-phosphate; Hydrogen Ion; LysoPA(18:1(9Z)/0:0); NAD; NADH; Oleoyl-CoA; PA(18:1(9Z)/22:5(7Z,10Z,13Z,16Z,19Z)); PG(16:0/16:0); PGP(18:1(9Z)/22:5(7Z,10Z,13Z,16Z,19Z)); Phosphate; Pyrophosphate; Water

## Reactions among these elements
1. Dihydroxyacetone phosphate + NADH => Glycerol 3-phosphate + NAD; catalyst: Glycerol-3-phosphate dehydrogenase [NAD(+)], cytoplasmic (GPD1)
2. Oleoyl-CoA + Glycerol 3-phosphate => Coenzyme A + LysoPA(18:1(9Z)/0:0); catalyst: Glycerol-3-phosphate acyltransferase (GPAM), glycerol-3-phosphate acyltransferase
3. LysoPA(18:1(9Z)/0:0) + Clupanodonoyl-CoA => PA(18:1(9Z)/22:5(7Z,10Z,13Z,16Z,19Z)) + Coenzyme A; catalyst: 1-Acyl-sn-glycerol-3-phosphate acyltransferase epsilon (AGPAT5)
4. Cytidine triphosphate + PA(18:1(9Z)/22:5(7Z,10Z,13Z,16Z,19Z)) => Pyrophosphate + CDP-DG(18:1(9Z)/22:5(7Z,10Z,13Z,16Z,19Z)); catalyst: Phosphatidate cytidylyltransferase 2 (CDS2)
5. CDP-DG(18:1(9Z)/22:5(7Z,10Z,13Z,16Z,19Z)) + Glycerol 3-phosphate => PGP(18:1(9Z)/22:5(7Z,10Z,13Z,16Z,19Z)) + Cytidine monophosphate; catalyst: CDP-diacylglycerol--glycerol-3-phosphate 3-phosphatidyltransferase, mitochondrial (PGS1)

## References
PMID 16678169, PMID 21173190, PMID 22409430, PMID 18238778, PMID 16460752, PMID 24549054, PMID 7772607, PMID 14702039, PMID 17974005